Cardiolipin Biosynthesis CL(8:0/11:0/i-18:0/18:2(9Z,11Z)) (SMP0304821)

Organism: Mus musculus
Category: Metabolite Pathway / Metabolic

Summary
Cardiolipin (CL) is an important component of the inner mitochondrial membrane where it constitutes about 20% of the total lipid composition. It is essential for the optimal function of numerous enzymes that are involved in mitochondrial energy metabolism (Wikipedia). Cardiolipin biosynthesis occurs mainly in the mitochondria, but there also exists an alternative synthesis route for CDP-diacylglycerol that takes place in the endoplasmic reticulum. This second route may supplement this pathway. All membrane-localized enzymes are coloured dark green in the image. First, dihydroxyacetone phosphate (or glycerone phosphate) from glycolysis is used by the cytosolic enzyme glycerol-3-phosphate dehydrogenase [NAD(+)] to synthesize sn-glycerol 3-phosphate. Second, the mitochondrial outer membrane enzyme glycerol-3-phosphate acyltransferase esterifies an acyl-group to the sn-1 position of sn-glycerol 3-phosphate to form 1-acyl-sn-glycerol 3-phosphate (lysophosphatidic acid or LPA). Third, the enzyme 1-acyl-sn-glycerol-3-phosphate acyltransferase converts LPA into phosphatidic acid (PA or 1,2-diacyl-sn-glycerol 3-phosphate) by esterifying an acyl-group to the sn-2 position of the glycerol backbone. PA is then transferred to the inner mitochondrial membrane to continue cardiolipin synthesis. Fourth, magnesium-dependent phosphatidate cytidylyltransferase catalyzes the conversion of PA into CDP-diacylglycerol. Fifth, CDP-diacylglycerol--glycerol-3-phosphate 3-phosphatidyltransferase synthesizes phosphatidylglycerophosphate (PGP). Sixth, phosphatidylglycerophosphatase and protein-tyrosine phosphatase dephosphorylates PGP to form phosphatidylglycerol (PG). Last, cardiolipin synthase catalyzes the synthesis of cardiolipin by transferring a phosphatidyl group from a second CDP-diacylglycerol to PG. It requires a divalent metal cation cofactor.

References
PMID 3027100, PMID 3755721, PMID 3015943, PMID 1721057, PMID 16682971, PMID 16141072